Pathway: Metabolic pathways - Haemophilus influenzae F3031 (nontypeable) (part 3 of 5)
KEGG pathway hif01100
Organism: Haemophilus influenzae F3031 (nontypeable) (Prokaryotes > Bacteria > other Gammaproteobacteria > Haemophilus)
Genes are placed on KEGG's reference pathway by orthology. The organism may not use every step.

## Arginine biosynthesis, ornithine => arginine (module M00844, complete in this genome)
Step 2: L-Citrulline + L-Aspartate <=> N-(L-Arginino)succinate. ATP + L-Citrulline + L-Aspartate <=> AMP + Diphosphate + N-(L-Arginino)succinate (R01954, EC 6.3.4.5). Catalysed by argininosuccinate synthase: HIBPF_04630.
Step 3: N-(L-Arginino)succinate <=> L-Arginine + Fumarate. N-(L-Arginino)succinate <=> Fumarate + L-Arginine (R01086, EC 4.3.2.1). Catalysed by argininosuccinate lyase: HIBPF_14990.

## Cysteine biosynthesis, serine => cysteine (module M00021, complete in this genome)
Step 1: L-Serine <=> O-Acetyl-L-serine. L-Serine + Acetyl-CoA <=> O-Acetyl-L-serine + CoA (R00586, EC 2.3.1.30). Catalysed by serine O-acetyltransferase: HIBPF_16040.
Step 2: O-Acetyl-L-serine + Hydrogen sulfide <=> L-Cysteine. O-Acetyl-L-serine + Hydrogen sulfide <=> L-Cysteine + Acetate (R00897, EC 2.5.1.47). Catalysed by cysteine synthase: HIBPF_11650.

## Phosphate acetyltransferase-acetate kinase pathway, acetyl-CoA => acetate (module M00579, complete in this genome)
Step 1: Acetyl-CoA <=> Acetyl phosphate. Acetyl-CoA + Orthophosphate <=> CoA + Acetyl phosphate (R00230, EC 2.3.1.8). Catalysed by phosphate acetyltransferase: HIBPF_10610.
Step 2: Acetyl phosphate <=> Acetate. ATP + Acetate <=> ADP + Acetyl phosphate (R00315, EC 2.7.2.1). Catalysed by acetate kinase: HIBPF_10600.

## De novo purine biosynthesis, PRPP + glutamine => IMP (module M00048, partly present)
Step 1: 5-Phospho-alpha-D-ribose 1-diphosphate + L-Glutamine <=> 5-Phosphoribosylamine. 5-Phosphoribosylamine + Diphosphate + L-Glutamate <=> L-Glutamine + 5-Phospho-alpha-D-ribose 1-diphosphate + H2O (R01072, EC 2.4.2.14). Catalysed by amidophosphoribosyltransferase: HIBPF_10561.
Step 2: 5-Phosphoribosylamine <=> 5'-Phosphoribosylglycinamide. ATP + 5-Phosphoribosylamine + Glycine <=> ADP + Orthophosphate + 5'-Phosphoribosylglycinamide (R04144, EC 6.3.4.13). Catalysed by phosphoribosylamine---glycine ligase: HIBPF_14240.
Step 3: 5'-Phosphoribosylglycinamide <=> 5'-Phosphoribosyl-N-formylglycinamide. Reaction R04325 or R06974. No gene is listed for this step.
Step 4: 5'-Phosphoribosyl-N-formylglycinamide <=> 2-(Formamido)-N1-(5'-phosphoribosyl)acetamidine. ATP + 5'-Phosphoribosyl-N-formylglycinamide + L-Glutamine + H2O <=> ADP + Orthophosphate + 2-(Formamido)-N1-(5'-phosphoribosyl)acetamidine + L-Glutamate (R04463, EC 6.3.5.3). Catalysed by phosphoribosylformylglycinamidine synthase: HIBPF_15570.
Step 5: 2-(Formamido)-N1-(5'-phosphoribosyl)acetamidine <=> Aminoimidazole ribotide. Reaction R04208. No gene is listed for this step.
Step 6: Aminoimidazole ribotide <=> 5-Carboxyamino-1-(5-phospho-D-ribosyl)imidazole. ATP + Aminoimidazole ribotide + HCO3- <=> ADP + Orthophosphate + 5-Carboxyamino-1-(5-phospho-D-ribosyl)imidazole (R07404, EC 6.3.4.18). Catalysed by 5-(carboxyamino)imidazole ribonucleotide synthase: HIBPF_10180.
Step 7: 5-Carboxyamino-1-(5-phospho-D-ribosyl)imidazole <=> 1-(5-Phospho-D-ribosyl)-5-amino-4-imidazolecarboxylate (R07405, EC 5.4.99.18). Catalysed by 5-(carboxyamino)imidazole ribonucleotide mutase: HIBPF_10170.
Step 8: 1-(5-Phospho-D-ribosyl)-5-amino-4-imidazolecarboxylate <=> 1-(5'-Phosphoribosyl)-5-amino-4-(N-succinocarboxamide)-imidazole. ATP + 1-(5-Phospho-D-ribosyl)-5-amino-4-imidazolecarboxylate + L-Aspartate <=> ADP + Orthophosphate + 1-(5'-Phosphoribosyl)-5-amino-4-(N-succinocarboxamide)-imidazole (R04591, EC 6.3.2.6). Catalysed by phosphoribosylaminoimidazole-succinocarboxamide synthase: HIBPF_04640.
Step 9: 1-(5'-Phosphoribosyl)-5-amino-4-(N-succinocarboxamide)-imidazole <=> 1-(5'-Phosphoribosyl)-5-amino-4-imidazolecarboxamide. 1-(5'-Phosphoribosyl)-5-amino-4-(N-succinocarboxamide)-imidazole <=> Fumarate + 1-(5'-Phosphoribosyl)-5-amino-4-imidazolecarboxamide (R04559, EC 4.3.2.2). Catalysed by adenylosuccinate lyase: HIBPF_16410.
Step 10: 1-(5'-Phosphoribosyl)-5-amino-4-imidazolecarboxamide <=> 1-(5'-Phosphoribosyl)-5-formamido-4-imidazolecarboxamide. 10-Formyltetrahydrofolate + 1-(5'-Phosphoribosyl)-5-amino-4-imidazolecarboxamide <=> Tetrahydrofolate + 1-(5'-Phosphoribosyl)-5-formamido-4-imidazolecarboxamide (R04560, EC 2.1.2.3). Catalysed by phosphoribosylaminoimidazolecarboxamide formyltransferase / IMP cyclohydrolase: HIBPF_14250.
Step 11: 1-(5'-Phosphoribosyl)-5-formamido-4-imidazolecarboxamide <=> IMP. IMP + H2O <=> 1-(5'-Phosphoribosyl)-5-formamido-4-imidazolecarboxamide (R01127, EC 3.5.4.10). Catalysed by phosphoribosylaminoimidazolecarboxamide formyltransferase / IMP cyclohydrolase: HIBPF_14250.

## Glycolysis (Embden-Meyerhof pathway), glucose => pyruvate (module M00001, partly present)
Step 1: alpha-D-Glucose <=> alpha-D-Glucose 6-phosphate. Reaction R01786 or R02189 or R09085. No gene is listed for this step.
Step 2: alpha-D-Glucose 6-phosphate <=> D-Fructose 6-phosphate. Reaction R13199 (HIBPF_09810), as in step 9 of module M00004.
Step 3: D-Fructose 6-phosphate <=> D-Fructose 1,6-bisphosphate. ATP + D-Fructose 6-phosphate <=> ADP + D-Fructose 1,6-bisphosphate (R00756, EC 2.7.1.11). Catalysed by 6-phosphofructokinase 1: HIBPF_12670.
Step 4: D-Fructose 1,6-bisphosphate <=> Glycerone phosphate + D-Glyceraldehyde 3-phosphate. Reaction R01068 (HIBPF_18100), as in step 7 of module M00003.
Step 5: Glycerone phosphate <=> D-Glyceraldehyde 3-phosphate. Reaction R01015 (HIBPF_17060), as in step 6 of module M00003.
Step 6: D-Glyceraldehyde 3-phosphate <=> 3-Phospho-D-glyceroyl phosphate. Reaction R01061 (HIBPF_00010), as in step 5 of module M00003.
Step 7: 3-Phospho-D-glyceroyl phosphate <=> 3-Phospho-D-glycerate. Reaction R01512 (HIBPF_18090), as in step 4 of module M00003.
Step 8: 3-Phospho-D-glycerate <=> 2-Phospho-D-glycerate. Reaction R01518 (HIBPF_15540), as in step 3 of module M00003.
Step 9: 2-Phospho-D-glycerate <=> Phosphoenolpyruvate. Reaction R00658 (HIBPF_13730), as in step 2 of module M00003.
Step 10: Phosphoenolpyruvate <=> Pyruvate. ATP + Pyruvate <=> ADP + Phosphoenolpyruvate (R00200, EC 2.7.1.40). Catalysed by pyruvate kinase: HIBPF_09780.

## Lysine biosynthesis, succinyl-DAP pathway, aspartate => lysine (module M00016, partly present)
Step 1: L-Aspartate <=> 4-Phospho-L-aspartate. Reaction R00480 (thrA), as in step 1 of module M00017.
Step 2: 4-Phospho-L-aspartate <=> L-Aspartate 4-semialdehyde. Reaction R02291 (HIBPF_16350), as in step 2 of module M00017.
Step 3: L-Aspartate 4-semialdehyde <=> (2S,4S)-4-Hydroxy-2,3,4,5-tetrahydrodipicolinate. L-Aspartate 4-semialdehyde + Pyruvate <=> (2S,4S)-4-Hydroxy-2,3,4,5-tetrahydrodipicolinate + H2O (R10147, EC 4.3.3.7). Catalysed by 4-hydroxy-tetrahydrodipicolinate synthase: HIBPF_01990.
Step 4: (2S,4S)-4-Hydroxy-2,3,4,5-tetrahydrodipicolinate <=> 2,3,4,5-Tetrahydrodipicolinate. 2,3,4,5-Tetrahydrodipicolinate + NAD+ + H2O <=> (2S,4S)-4-Hydroxy-2,3,4,5-tetrahydrodipicolinate + NADH + H+ (R04198, EC 1.17.1.8). Catalysed by 4-hydroxy-tetrahydrodipicolinate reductase: HIBPF_08430. Alternatively: 2,3,4,5-Tetrahydrodipicolinate + NADP+ + H2O <=> (2S,4S)-4-Hydroxy-2,3,4,5-tetrahydrodipicolinate + NADPH + H+ (R04199, EC 1.17.1.8). Catalysed by 4-hydroxy-tetrahydrodipicolinate reductase: HIBPF_08430.
Step 5: 2,3,4,5-Tetrahydrodipicolinate <=> N-Succinyl-2-L-amino-6-oxoheptanedioate. Succinyl-CoA + 2,3,4,5-Tetrahydrodipicolinate + H2O <=> CoA + N-Succinyl-2-L-amino-6-oxoheptanedioate (R04365, EC 2.3.1.117). Catalysed by 2,3,4,5-tetrahydropyridine-2,6-dicarboxylate N-succinyltransferase: HIBPF_10340.
Step 6: N-Succinyl-2-L-amino-6-oxoheptanedioate <=> N-Succinyl-LL-2,6-diaminoheptanedioate. Reaction R04475. No gene is listed for this step.
Step 7: N-Succinyl-LL-2,6-diaminoheptanedioate <=> LL-2,6-Diaminoheptanedioate. N-Succinyl-LL-2,6-diaminoheptanedioate + H2O <=> Succinate + LL-2,6-Diaminoheptanedioate (R02734, EC 3.5.1.18). Catalysed by succinyl-diaminopimelate desuccinylase: HIBPF_01420.
Step 8: LL-2,6-Diaminoheptanedioate <=> meso-2,6-Diaminoheptanedioate (R02735, EC 5.1.1.7). Catalysed by diaminopimelate epimerase: HIBPF_15590.
Step 9: meso-2,6-Diaminoheptanedioate <=> L-Lysine. meso-2,6-Diaminoheptanedioate <=> L-Lysine + CO2 (R00451, EC 4.1.1.20). Catalysed by diaminopimelate decarboxylase: HIBPF_15820.

## Riboflavin biosynthesis, plants and bacteria, GTP => riboflavin/FMN/FAD (module M00125, partly present)
Step 1: GTP <=> 2,5-Diamino-6-(5-phospho-D-ribosylamino)pyrimidin-4(3H)-one. GTP + 4 H2O <=> Formate + 2,5-Diamino-6-(5-phospho-D-ribosylamino)pyrimidin-4(3H)-one + 2 Orthophosphate (R00425, EC 3.5.4.25). Catalysed by GTP cyclohydrolase II: HIBPF_20430.
Step 2: 2,5-Diamino-6-(5-phospho-D-ribosylamino)pyrimidin-4(3H)-one <=> 5-Amino-6-(5'-phosphoribosylamino)uracil. 2,5-Diamino-6-(5-phospho-D-ribosylamino)pyrimidin-4(3H)-one + H2O <=> 5-Amino-6-(5'-phosphoribosylamino)uracil + Ammonia (R03459, EC 3.5.4.26). Catalysed by diaminohydroxyphosphoribosylaminopyrimidine deaminase / 5-amino-6-(5-phosphoribosylamino)uracil reductase: HIBPF_13590.
Step 3: 5-Amino-6-(5'-phosphoribosylamino)uracil <=> 5-Amino-6-(5'-phospho-D-ribitylamino)uracil. 5-Amino-6-(5'-phospho-D-ribitylamino)uracil + NADP+ <=> 5-Amino-6-(5'-phosphoribosylamino)uracil + NADPH + H+ (R03458, EC 1.1.1.193). Catalysed by diaminohydroxyphosphoribosylaminopyrimidine deaminase / 5-amino-6-(5-phosphoribosylamino)uracil reductase: HIBPF_13590.
Step 4: 5-Amino-6-(5'-phospho-D-ribitylamino)uracil <=> 5-Amino-6-(1-D-ribitylamino)uracil. Reaction R07280. No gene is listed for this step.
Step 5: New starting compound: D-Ribulose 5-phosphate <=> L-3,4-Dihydroxybutan-2-one 4-phosphate. D-Ribulose 5-phosphate <=> L-3,4-Dihydroxybutan-2-one 4-phosphate + Formate (R07281, EC 4.1.99.12). Catalysed by 3,4-dihydroxy 2-butanone 4-phosphate synthase: HIBPF_15470.
Step 6: 5-Amino-6-(1-D-ribitylamino)uracil + L-3,4-Dihydroxybutan-2-one 4-phosphate <=> 6,7-Dimethyl-8-(D-ribityl)lumazine. 5-Amino-6-(1-D-ribitylamino)uracil + L-3,4-Dihydroxybutan-2-one 4-phosphate <=> 6,7-Dimethyl-8-(D-ribityl)lumazine + 2 H2O + Orthophosphate (R04457, EC 2.5.1.78). Catalysed by 6,7-dimethyl-8-ribityllumazine synthase: HIBPF_08480.
Step 7: 6,7-Dimethyl-8-(D-ribityl)lumazine <=> Riboflavin. 2 6,7-Dimethyl-8-(D-ribityl)lumazine <=> Riboflavin + 5-Amino-6-(1-D-ribitylamino)uracil (R00066, EC 2.5.1.9). Catalysed by riboflavin synthase: HIBPF_10140.
Step 8: Riboflavin <=> FMN. ATP + Riboflavin <=> ADP + FMN (R00549, EC 2.7.1.26). Catalysed by riboflavin kinase / FMN adenylyltransferase: HIBPF_12840.
Step 9: FMN <=> FAD. ATP + FMN <=> Diphosphate + FAD (R00161, EC 2.7.7.2). Catalysed by riboflavin kinase / FMN adenylyltransferase: HIBPF_12840.

## Menaquinone biosynthesis, chorismate (+ polyprenyl-PP) => menaquinol (module M00116, partly present)
Step 1: Chorismate <=> Isochorismate (R01717, EC 5.4.4.2). Catalysed by menaquinone-specific isochorismate synthase: HIBPF_02270.
Step 2: Isochorismate <=> 2-Succinyl-5-enolpyruvyl-6-hydroxy-3-cyclohexene-1-carboxylate. Isochorismate + 2-Oxoglutarate <=> 2-Succinyl-5-enolpyruvyl-6-hydroxy-3-cyclohexene-1-carboxylate + CO2 (R08165, EC 2.2.1.9). Catalysed by 2-succinyl-5-enolpyruvyl-6-hydroxy-3-cyclohexene-1-carboxylate synthase: HIBPF_02260.
Step 3: 2-Succinyl-5-enolpyruvyl-6-hydroxy-3-cyclohexene-1-carboxylate <=> (1R,6R)-6-Hydroxy-2-succinylcyclohexa-2,4-diene-1-carboxylate. 2-Succinyl-5-enolpyruvyl-6-hydroxy-3-cyclohexene-1-carboxylate <=> (1R,6R)-6-Hydroxy-2-succinylcyclohexa-2,4-diene-1-carboxylate + Pyruvate (R08166, EC 4.2.99.20). Catalysed by 2-succinyl-6-hydroxy-2,4-cyclohexadiene-1-carboxylate synthase: HIBPF_02250.
Step 4: (1R,6R)-6-Hydroxy-2-succinylcyclohexa-2,4-diene-1-carboxylate <=> 2-Succinylbenzoate. 2-Succinylbenzoate + H2O <=> (1R,6R)-6-Hydroxy-2-succinylcyclohexa-2,4-diene-1-carboxylate (R04031, EC 4.2.1.113). Catalysed by o-succinylbenzoate synthase: HIBPF_12790.
Step 5: 2-Succinylbenzoate <=> 2-Succinylbenzoyl-CoA. ATP + 2-Succinylbenzoate + CoA <=> AMP + Diphosphate + 2-Succinylbenzoyl-CoA (R04030, EC 6.2.1.26). Catalysed by o-succinylbenzoate---CoA ligase: HIBPF_20250.
Step 6: 2-Succinylbenzoyl-CoA <=> 1,4-Dihydroxy-2-naphthoyl-CoA. 2-Succinylbenzoyl-CoA <=> 1,4-Dihydroxy-2-naphthoyl-CoA + H2O (R07263, EC 4.1.3.36). Catalysed by naphthoate synthase: HIBPF_12800.
Step 7: 1,4-Dihydroxy-2-naphthoyl-CoA <=> 1,4-Dihydroxy-2-naphthoate. 1,4-Dihydroxy-2-naphthoyl-CoA + H2O <=> 1,4-Dihydroxy-2-naphthoate + CoA (R07262, EC 3.1.2.28). Catalysed by 1,4-dihydroxy-2-naphthoyl-CoA hydrolase: HIBPF_11130.
Step 8: 1,4-Dihydroxy-2-naphthoate + all-trans-Polyprenyl diphosphate <=> Demethylmenaquinol. all-trans-Polyprenyl diphosphate + 1,4-Dihydroxy-2-naphthoate <=> Demethylmenaquinol + Diphosphate + CO2 (R10757, EC 2.5.1.74). Catalysed by 1,4-dihydroxy-2-naphthoate polyprenyltransferase: HIBPF_18230.
Step 9: Demethylmenaquinol <=> Menaquinol. Reaction R09736. No gene is listed for this step.

## C5 isoprenoid biosynthesis, non-mevalonate pathway (module M00096, partly present)
Step 1: D-Glyceraldehyde 3-phosphate + Pyruvate <=> 1-Deoxy-D-xylulose 5-phosphate. Pyruvate + D-Glyceraldehyde 3-phosphate <=> 1-Deoxy-D-xylulose 5-phosphate + CO2 (R05636, EC 2.2.1.7). Catalysed by 1-deoxy-D-xylulose-5-phosphate synthase: HIBPF_07880.
Step 2: 1-Deoxy-D-xylulose 5-phosphate <=> 2-C-Methyl-D-erythritol 4-phosphate. 2-C-Methyl-D-erythritol 4-phosphate + NADP+ <=> 1-Deoxy-D-xylulose 5-phosphate + NADPH + H+ (R05688, EC 1.1.1.267). Catalysed by 1-deoxy-D-xylulose-5-phosphate reductoisomerase: HIBPF_15030.
Step 3: 2-C-Methyl-D-erythritol 4-phosphate <=> 4-(Cytidine 5'-diphospho)-2-C-methyl-D-erythritol. 2-C-Methyl-D-erythritol 4-phosphate + CTP <=> 4-(Cytidine 5'-diphospho)-2-C-methyl-D-erythritol + Diphosphate (R05633, EC 2.7.7.60). Catalysed by 2-C-methyl-D-erythritol 4-phosphate cytidylyltransferase: HIBPF_17140.
Step 4: 4-(Cytidine 5'-diphospho)-2-C-methyl-D-erythritol <=> 2-Phospho-4-(cytidine 5'-diphospho)-2-C-methyl-D-erythritol. 4-(Cytidine 5'-diphospho)-2-C-methyl-D-erythritol + ATP <=> 2-Phospho-4-(cytidine 5'-diphospho)-2-C-methyl-D-erythritol + ADP (R05634, EC 2.7.1.148). Catalysed by 4-diphosphocytidyl-2-C-methyl-D-erythritol kinase: HIBPF_10090.
Step 5: 2-Phospho-4-(cytidine 5'-diphospho)-2-C-methyl-D-erythritol <=> 2-C-Methyl-D-erythritol 2,4-cyclodiphosphate. 2-Phospho-4-(cytidine 5'-diphospho)-2-C-methyl-D-erythritol <=> 2-C-Methyl-D-erythritol 2,4-cyclodiphosphate + CMP (R05637, EC 4.6.1.12). Catalysed by 2-C-methyl-D-erythritol 2,4-cyclodiphosphate synthase: HIBPF_17150.
Step 6: 2-C-Methyl-D-erythritol 2,4-cyclodiphosphate <=> 1-Hydroxy-2-methyl-2-butenyl 4-diphosphate. 2-C-Methyl-D-erythritol 2,4-cyclodiphosphate + 2 Reduced ferredoxin <=> 1-Hydroxy-2-methyl-2-butenyl 4-diphosphate + H2O + 2 Oxidized ferredoxin (R08689, EC 1.17.7.1). Catalysed by (E)-4-hydroxy-3-methylbut-2-enyl-diphosphate synthase: HIBPF_03150. Alternatively: 1-Hydroxy-2-methyl-2-butenyl 4-diphosphate + H2O + Oxidized flavodoxin <=> 2-C-Methyl-D-erythritol 2,4-cyclodiphosphate + Reduced flavodoxin (R10859, EC 1.17.7.3). Catalysed by (E)-4-hydroxy-3-methylbut-2-enyl-diphosphate synthase: HIBPF_03150.
Step 7: 1-Hydroxy-2-methyl-2-butenyl 4-diphosphate <=> Isopentenyl diphosphate. 1-Hydroxy-2-methyl-2-butenyl 4-diphosphate + 2 Reduced ferredoxin + 2 H+ <=> Isopentenyl diphosphate + 2 Oxidized ferredoxin + H2O (R05884, EC 1.17.7.4). Catalysed by 4-hydroxy-3-methylbut-2-en-1-yl diphosphate reductase: HIBPF_12430.
Step 8: Isopentenyl diphosphate <=> Dimethylallyl diphosphate. Reaction R01123. No gene is listed for this step.

## Formaldehyde assimilation, serine pathway (module M00346, partly present)
Step 1: Glycine <=> L-Serine. 5,10-Methylenetetrahydrofolate + Glycine + H2O <=> Tetrahydrofolate + L-Serine (R00945, EC 2.1.2.1). Catalysed by glycine hydroxymethyltransferase: HIBPF_14230.
Step 2: L-Serine <=> Hydroxypyruvate. Reaction R00588. No gene is listed for this step.
Step 3: Hydroxypyruvate <=> D-Glycerate. D-Glycerate + NAD+ <=> Hydroxypyruvate + NADH + H+ (R01388, EC 1.1.1.29). Catalysed by glycerate dehydrogenase: HIBPF_09000.
Step 4: D-Glycerate <=> 2-Phospho-D-glycerate. Reaction R08572. No gene is listed for this step.
Step 5: 2-Phospho-D-glycerate <=> Phosphoenolpyruvate. Reaction R00658 (HIBPF_13730), as in step 2 of module M00003.
Step 6: Phosphoenolpyruvate <=> Oxaloacetate. Orthophosphate + Oxaloacetate <=> H2O + Phosphoenolpyruvate + CO2 (R00345, EC 4.1.1.31). Catalysed by phosphoenolpyruvate carboxylase: HIBPF_10360.
Step 7: Oxaloacetate <=> (S)-Malate. Reaction R00342 (HIBPF_10540), as in step 7 of module M00011.
Step 8: (S)-Malate <=> L-Malyl-CoA. Reaction R01256. No gene is listed for this step.
Step 9: L-Malyl-CoA <=> Glyoxylate. Reaction R00473. No gene is listed for this step.
Step 10: Glyoxylate <=> Glycine. Reaction R00588. No gene is listed for this step.

## Adenine ribonucleotide degradation, AMP => Urate (module M00958, partly present)
Step 1: AMP <=> IMP. Reaction R00181. No gene is listed for this step.
Step 2: IMP <=> Inosine. IMP + H2O <=> Inosine + Orthophosphate (R01126, EC 3.1.3.5). Catalysed by 5'/3'-nucleotidase: HIBPF_16810; 5'-nucleotidase / UDP-sugar diphosphatase: HIBPF_20370.
Step 3: From the substrate of step 1: AMP <=> Adenosine. AMP + H2O <=> Adenosine + Orthophosphate (R00183, EC 3.1.3.5). Catalysed by 5'/3'-nucleotidase: HIBPF_16810; 5'-nucleotidase / UDP-sugar diphosphatase: HIBPF_20370.
Step 4: Adenosine <=> Inosine. Adenosine + H2O <=> Inosine + Ammonia (R01560, EC 3.5.4.4). Catalysed by purine-nucleoside/S-methyl-5'-thioadenosine phosphorylase / adenosine deaminase: HIBPF_19970.
Step 5: Inosine <=> Hypoxanthine. Inosine + Orthophosphate <=> Hypoxanthine + alpha-D-Ribose 1-phosphate (R01863, EC 2.4.2.1). Catalysed by purine-nucleoside phosphorylase: HIBPF_18160; purine-nucleoside/S-methyl-5'-thioadenosine phosphorylase / adenosine deaminase: HIBPF_19970.
Step 6: Hypoxanthine <=> Xanthine. Reaction R01768 or R01769. No gene is listed for this step.
Step 7: Xanthine <=> Urate. Reaction R02103 or R02107. No gene is listed for this step.

## Phenylalanine biosynthesis, chorismate => phenylpyruvate => phenylalanine (module M00024, partly present)
Step 1: Chorismate <=> Prephenate (R01715, EC 5.4.99.5). Catalysed by chorismate mutase / prephenate dehydratase: HIBPF_11300; chorismate mutase / prephenate dehydrogenase: HIBPF_06890.
Step 2: Prephenate <=> Phenylpyruvate. Prephenate <=> Phenylpyruvate + H2O + CO2 (R01373, EC 4.2.1.51). Catalysed by chorismate mutase / prephenate dehydratase: HIBPF_11300.
Step 3: Phenylpyruvate <=> L-Phenylalanine. L-Phenylalanine + 2-Oxoglutarate <=> Phenylpyruvate + L-Glutamate (R00694, EC 2.6.1.1, 2.6.1.9). Catalysed by aspartate aminotransferase: HIBPF_10190; histidinol-phosphate aminotransferase: HIBPF_11050, HIBPF_18590.

## Tyrosine biosynthesis, chorismate => HPP => tyrosine (module M00025, partly present)
Step 1: Chorismate <=> Prephenate. Reaction R01715 (HIBPF_11300, HIBPF_06890), as in step 1 of module M00024.
Step 2: Prephenate <=> 3-(4-Hydroxyphenyl)pyruvate. Prephenate + NAD+ <=> 3-(4-Hydroxyphenyl)pyruvate + CO2 + NADH + H+ (R01728, EC 1.3.1.12). Catalysed by chorismate mutase / prephenate dehydrogenase: HIBPF_06890.
Step 3: 3-(4-Hydroxyphenyl)pyruvate <=> L-Tyrosine. L-Tyrosine + 2-Oxoglutarate <=> 3-(4-Hydroxyphenyl)pyruvate + L-Glutamate (R00734, EC 2.6.1.1, 2.6.1.9). Catalysed by aspartate aminotransferase: HIBPF_10190; histidinol-phosphate aminotransferase: HIBPF_11050, HIBPF_18590.

## De novo pyrimidine biosynthesis, glutamine (+ PRPP) => UMP (module M00051, partly present)
Step 1: L-Glutamine <=> Carbamoyl phosphate. Reaction R00575. No gene is listed for this step.
Step 2: Carbamoyl phosphate <=> N-Carbamoyl-L-aspartate. Reaction R01397. No gene is listed for this step.
Step 3: N-Carbamoyl-L-aspartate <=> (S)-Dihydroorotate. Reaction R01993. No gene is listed for this step.
Step 4: (S)-Dihydroorotate <=> Orotate. (S)-Dihydroorotate + Quinone <=> Orotate + Hydroquinone (R01868, EC 1.3.5.2). Catalysed by dihydroorotate dehydrogenase: HIBPF_07680.
Step 5: Orotate + 5-Phospho-alpha-D-ribose 1-diphosphate <=> Orotidine 5'-phosphate. Orotidine 5'-phosphate + Diphosphate <=> Orotate + 5-Phospho-alpha-D-ribose 1-diphosphate (R01870, EC 2.4.2.10). Catalysed by orotate phosphoribosyltransferase: HIBPF_02150.
Step 6: Orotidine 5'-phosphate <=> UMP. Orotidine 5'-phosphate <=> UMP + CO2 (R00965, EC 4.1.1.23). Catalysed by orotidine-5'-phosphate decarboxylase: HIBPF_06000.

## C1-unit interconversion, prokaryotes (module M00140, partly present)
Step 1: Tetrahydrofolate <=> 5,10-Methylenetetrahydrofolate. Reaction R00945 (HIBPF_14230), as in step 1 of module M00346.
Step 2: 5,10-Methylenetetrahydrofolate <=> 5,10-Methenyltetrahydrofolate. 5,10-Methylenetetrahydrofolate + NADP+ <=> 5,10-Methenyltetrahydrofolate + NADPH (R01220, EC 1.5.1.5). Catalysed by methylenetetrahydrofolate dehydrogenase (NADP+) / methenyltetrahydrofolate cyclohydrolase: HIBPF_16010.
Step 3: 5,10-Methenyltetrahydrofolate <=> 10-Formyltetrahydrofolate. 5,10-Methenyltetrahydrofolate + H2O <=> 10-Formyltetrahydrofolate + H+ (R01655, EC 3.5.4.9). Catalysed by methylenetetrahydrofolate dehydrogenase (NADP+) / methenyltetrahydrofolate cyclohydrolase: HIBPF_16010.
Step 4: 10-Formyltetrahydrofolate <=> Tetrahydrofolate. Reaction R00943. No gene is listed for this step.

## Isoleucine biosynthesis, pyruvate => 2-oxobutanoate (module M00535, partly present)
Step 1: Pyruvate <=> (R)-2-Methylmalate. Reaction R07399. No gene is listed for this step.
Step 2: (R)-2-Methylmalate <=> 2-Methylmaleate. (R)-2-Methylmalate <=> 2-Methylmaleate + H2O (R03896, EC 4.2.1.35). Catalysed by 3-isopropylmalate/(R)-2-methylmalate dehydratase large subunit: HIBPF_12600; 3-isopropylmalate/(R)-2-methylmalate dehydratase small subunit: HIBPF_12590.
Step 3: 2-Methylmaleate <=> D-erythro-3-Methylmalate. 2-Methylmaleate + H2O <=> D-erythro-3-Methylmalate (R03898, EC 4.2.1.35). Catalysed by 3-isopropylmalate/(R)-2-methylmalate dehydratase large subunit: HIBPF_12600; 3-isopropylmalate/(R)-2-methylmalate dehydratase small subunit: HIBPF_12590.
Step 4: D-erythro-3-Methylmalate <=> 2-Oxobutanoate. 2-Oxobutanoate + CO2 + NADH + H+ <=> D-erythro-3-Methylmalate + NAD+ (R00994, EC 1.1.1.85). Catalysed by 3-isopropylmalate dehydrogenase: HIBPF_12610.

## Dissimilatory nitrate reduction, nitrate => ammonia (module M00530, partly present)
Step 1: Nitrate <=> Nitrite. Nitrite + Acceptor + H2O <=> Nitrate + Reduced acceptor (R00798, EC 1.7.99.-). Catalysed by nitrate reductase (cytochrome): HIBPF_02940; nitrate reductase (cytochrome), electron transfer subunit: HIBPF_02970. Alternatively: 2 Ferrocytochrome + Nitrate <=> 2 Ferricytochrome + Nitrite + H2O (R03071, EC 1.9.6.1). Catalysed by nitrate reductase (cytochrome): HIBPF_02940.
Step 2: Nitrite <=> Ammonia. Ammonia + 2 H2O + 6 Ferricytochrome c <=> Nitrite + 6 Ferrocytochrome c + 6 H+ (R05712, EC 1.7.2.2). Catalysed by nitrite reductase (cytochrome c-552): HIBPF_11970.

## Cysteine biosynthesis, methionine => cysteine (module M00609, partly present)
Step 1: L-Methionine <=> S-Adenosyl-L-methionine. Orthophosphate + Diphosphate + S-Adenosyl-L-methionine <=> ATP + L-Methionine + H2O (R00177, EC 2.5.1.6). Catalysed by S-adenosylmethionine synthetase: HIBPF_10990.
Step 2: S-Adenosyl-L-methionine <=> S-Adenosyl-L-homocysteine. Reaction R10404. No gene is listed for this step.
Step 3: S-Adenosyl-L-homocysteine <=> S-Ribosyl-L-homocysteine. S-Adenosyl-L-homocysteine + H2O <=> S-Ribosyl-L-homocysteine + Adenine (R00194, EC 3.2.2.9). Catalysed by adenosylhomocysteine nucleosidase: HIBPF_10480.
Step 4: S-Ribosyl-L-homocysteine <=> L-Homocysteine. S-Ribosyl-L-homocysteine <=> (S)-4,5-Dihydroxypentane-2,3-dione + L-Homocysteine (R01291, EC 4.4.1.21). Catalysed by S-ribosylhomocysteine lyase: HIBPF_18390.
Step 5: L-Homocysteine <=> L-Cystathionine. Reaction R10305. No gene is listed for this step.
Step 6: L-Cystathionine <=> L-Cysteine. Reaction R01001. No gene is listed for this step.

## Thiamine biosynthesis, archaea, AIR (+ NAD+) => TMP/TPP (module M00896, partly present)
Step 1: Glycine + NAD+ <=> ADP-5-ethyl-4-methylthiazole-2-carboxylate. Reaction R12026. No gene is listed for this step.
Step 2: ADP-5-ethyl-4-methylthiazole-2-carboxylate <=> 2-(2-Carboxy-4-methylthiazol-5-yl)ethyl phosphate. Reaction R10711. No gene is listed for this step.
Step 3: New starting compound: Aminoimidazole ribotide <=> 4-Amino-2-methyl-5-(phosphooxymethyl)pyrimidine. Reaction R03472. No gene is listed for this step.
Step 4: 4-Amino-2-methyl-5-(phosphooxymethyl)pyrimidine <=> 4-Amino-5-hydroxymethyl-2-methylpyrimidine diphosphate. Reaction R04509 (HIBPF_19190), as in step 3 of module M00899.
Step 5: 4-Amino-5-hydroxymethyl-2-methylpyrimidine diphosphate + 2-(2-Carboxy-4-methylthiazol-5-yl)ethyl phosphate <=> Thiamin monophosphate. 4-Amino-5-hydroxymethyl-2-methylpyrimidine diphosphate + 2-(2-Carboxy-4-methylthiazol-5-yl)ethyl phosphate <=> Thiamin monophosphate + Diphosphate + CO2 (R10712, EC 2.5.1.3). Catalysed by thiamine-phosphate pyrophosphorylase: HIBPF_19180.
Step 6: Thiamin monophosphate <=> Thiamin diphosphate. ATP + Thiamin monophosphate <=> ADP + Thiamin diphosphate (R00617, EC 2.7.4.16). Catalysed by thiamine-monophosphate kinase: HIBPF_08460.

## C10-C20 isoprenoid biosynthesis, bacteria (module M00364, partly present)
Step 1: Dimethylallyl diphosphate + Isopentenyl diphosphate <=> Geranyl diphosphate. Dimethylallyl diphosphate + Isopentenyl diphosphate <=> Diphosphate + Geranyl diphosphate (R01658, EC 2.5.1.1). Catalysed by farnesyl diphosphate synthase: HIBPF_07870.
Step 2: Geranyl diphosphate + Isopentenyl diphosphate <=> trans,trans-Farnesyl diphosphate. Geranyl diphosphate + Isopentenyl diphosphate <=> Diphosphate + trans,trans-Farnesyl diphosphate (R02003, EC 2.5.1.10). Catalysed by farnesyl diphosphate synthase: HIBPF_07870.
Step 3: trans,trans-Farnesyl diphosphate + Isopentenyl diphosphate <=> Geranylgeranyl diphosphate. Reaction R02061. No gene is listed for this step.

## Guanine ribonucleotide degradation, GMP => Urate (module M00959, partly present)
Step 1: GMP <=> Guanosine. GMP + H2O <=> Guanosine + Orthophosphate (R01227, EC 3.1.3.5). Catalysed by 5'/3'-nucleotidase: HIBPF_16810; 5'-nucleotidase / UDP-sugar diphosphatase: HIBPF_20370.
Step 2: Guanosine <=> Guanine. Guanosine + Orthophosphate <=> Guanine + alpha-D-Ribose 1-phosphate (R02147, EC 2.4.2.1). Catalysed by purine-nucleoside phosphorylase: HIBPF_18160; purine-nucleoside/S-methyl-5'-thioadenosine phosphorylase / adenosine deaminase: HIBPF_19970.
Step 3: Guanine <=> Xanthine. Reaction R01676. No gene is listed for this step.
Step 4: Xanthine <=> Urate. Reaction R02103 or R02107. No gene is listed for this step.

## GDP-DDmanHep biosynthesis, sedoheptulose-7P => GDP-DDmanHep (module M01028, partly present)
Step 1: Sedoheptulose 7-phosphate <=> D-glycero-alpha-D-manno-Heptose 7-phosphate (R09769, EC 5.3.1.28). Catalysed by D-sedoheptulose 7-phosphate isomerase: HIBPF_10840.
Step 2: D-glycero-alpha-D-manno-Heptose 7-phosphate <=> D-glycero-alpha-D-manno-Heptose 1,7-bisphosphate. Reaction R09770. No gene is listed for this step.
Step 3: D-glycero-alpha-D-manno-Heptose 1,7-bisphosphate <=> D-glycero-alpha-D-manno-Heptose 1-phosphate. D-glycero-alpha-D-manno-Heptose 1,7-bisphosphate + H2O <=> D-glycero-alpha-D-manno-Heptose 1-phosphate + Orthophosphate (R09771, EC 3.1.3.83). Catalysed by D-glycero-D-manno-heptose 1,7-bisphosphate phosphatase: HIBPF_15870.
Step 4: D-glycero-alpha-D-manno-Heptose 1-phosphate <=> GDP-D-glycero-alpha-D-manno-heptose. Reaction R09772. No gene is listed for this step.

## Further reactions
  3-Oxopropanoate <=> 3-Hydroxypropanoate. 3-Hydroxypropanoate + NADP+ <=> 3-Oxopropanoate + NADPH + H+ (R09289, EC 1.1.1.-). Catalysed by 3-hydroxy acid dehydrogenase / malonic semialdehyde reductase: HIBPF_07730.
  2-Oxoglutarate <=> L-Glutamate. L-Glutamate + NADP+ + H2O <=> 2-Oxoglutarate + Ammonia + NADPH + H+ (R00248, EC 1.4.1.4). Catalysed by glutamate dehydrogenase (NADP+): HIBPF_20200.
  D-Erythrose 4-phosphate + Glycerone phosphate <=> Sedoheptulose 1,7-bisphosphate. Sedoheptulose 1,7-bisphosphate <=> Glycerone phosphate + D-Erythrose 4-phosphate (R01829, EC 4.1.2.13). Catalysed by fructose-bisphosphate aldolase, class II: HIBPF_18100.
  5'-Methylthioadenosine <=> 5-Methylthio-D-ribose. 5'-Methylthioadenosine + H2O <=> Adenine + 5-Methylthio-D-ribose (R01401, EC 3.2.2.9). Catalysed by adenosylhomocysteine nucleosidase: HIBPF_10480.
  5'-Methylthioadenosine <=> S-Methyl-5-thio-D-ribose 1-phosphate. 5'-Methylthioadenosine + Orthophosphate <=> Adenine + S-Methyl-5-thio-D-ribose 1-phosphate (R01402, EC 2.4.2.28). Catalysed by purine-nucleoside/S-methyl-5'-thioadenosine phosphorylase / adenosine deaminase: HIBPF_19970.
  Uroporphyrinogen III <=> Precorrin 2. 2 S-Adenosyl-L-methionine + Uroporphyrinogen III <=> 2 S-Adenosyl-L-homocysteine + Precorrin 2 (R03194, EC 2.1.1.107). Catalysed by uroporphyrin-III C-methyltransferase: HIBPF_16070.
  (R)-2-Hydroxyglutarate <=> 2-Oxoglutarate (R13036, EC 1.1.-.-). Catalysed by (R)-2-hydroxyglutarate dehydrogenase: HIBPF_11080.
  L-Glutamate <=> L-Glutamyl-tRNA(Glu). tRNA(Glu) + L-Glutamate + ATP <=> L-Glutamyl-tRNA(Glu) + Diphosphate + AMP (R05578, EC 6.1.1.17). Catalysed by glutamyl-tRNA synthetase: HIBPF_02180.
  Protoporphyrin <=> Heme. Protoporphyrin + Fe2+ <=> Heme + 2 H+ (R00310, EC 4.98.1.1). Catalysed by protoporphyrin/coproporphyrin ferrochelatase: hemH (HIBPF_11140).
  2-Phosphoglycolate <=> Glycolate. 2-Phosphoglycolate + H2O <=> Glycolate + Orthophosphate (R01334, EC 3.1.3.18). Catalysed by phosphoglycolate phosphatase: HIBPF_17630.
  Glycine <=> Ammonia. Glycine + Tetrahydrofolate + NAD+ <=> 5,10-Methylenetetrahydrofolate + Ammonia + CO2 + NADH + H+ (R01221, EC 1.4.1.27). Catalysed by dihydrolipoyl dehydrogenase: HIBPF_06070.
  Uridine <=> alpha-D-Ribose 1-phosphate. Uridine + Orthophosphate <=> Uracil + alpha-D-Ribose 1-phosphate (R01876, EC 2.4.2.3). Catalysed by uridine phosphorylase: HIBPF_02230.
  D-Ribulose 1-phosphate <=> Glycerone phosphate. D-Ribulose 1-phosphate <=> Glycerone phosphate + Glycolaldehyde (R12696, EC 4.1.2.17). Catalysed by L-fuculose-phosphate aldolase: HIBPF_15990.
  Adenylyl-[sulfur-carrier protein] <=> Thiocarboxy-[sulfur-carrier protein]. [Enzyme]-S-sulfanylcysteine + Adenylyl-[sulfur-carrier protein] + Reduced acceptor <=> AMP + Thiocarboxy-[sulfur-carrier protein] + [Enzyme]-cysteine + Acceptor (R07461, EC 2.8.1.4). Catalysed by tRNA uracil 4-sulfurtransferase: HIBPF_07850.
